E_rectale_ATCC33656 (cumbof/muODE): ethanol degradation I
Organism: an organism or community that the file does not name
18 reactions and 5 genes.

1. Ethanol:NAD+ oxidoreductase (rxn00543_c0), EC 1.1.1.1
   NAD + Ethanol <=> H+ + NADH + Acetaldehyde  (cytosol)
   Genes: NC_012781_1_1973 or NC_012781_1_86 or NC_012781_1_946

2. Glycerol:NAD+ oxidoreductase (rxn00763_c0), EC 1.1.1.21
   NAD + Glycerol <=> H+ + NADH + D-Glyceraldehyde  (cytosol)
   Genes: NC_012781_1_1973 or NC_012781_1_2208 or NC_012781_1_3064 or NC_012781_1_86 or NC_012781_1_946

3. Retinol:NAD+ oxidoreductase (rxn01530_c0), EC 1.1.1.1
   NAD + Retinol <=> H+ + NADH + Retinal  (cytosol)
   Genes: NC_012781_1_1973 or NC_012781_1_86 or NC_012781_1_946

4. (R)-Mevalonate:NAD+ oxidoreductase (rxn01608_c0), EC 1.1.1.1
   NADH + Mevaldate => NAD + Mevalonic acid  (cytosol)
   Genes: NC_012781_1_1973 or NC_012781_1_86 or NC_012781_1_946

5. Propane-1,3-diol:NAD+ 1-oxidoreductase (rxn01710_c0), EC 1.1.1.1
   H+ + NADH + Propanal <=> NAD + Optal  (cytosol)
   Genes: NC_012781_1_1973 or NC_012781_1_86 or NC_012781_1_946

6. Phenylethylalcohol:NAD+ oxidoreductase (rxn01902_c0), EC 1.1.1.1
   NAD + 2-phenylethanol <=> H+ + NADH + alpha-Tolualdehyde  (cytosol)
   Genes: NC_012781_1_1973 or NC_012781_1_86 or NC_012781_1_946

7. 4-Hydroxyphenylethanol:NAD+ oxidoreductase (rxn02996_c0), EC 1.1.1.1
   NAD + Tyrosol <=> H+ + NADH + 4-Hydroxyphenylacetaldehyde  (cytosol)
   Genes: NC_012781_1_1973 or NC_012781_1_86 or NC_012781_1_946

8. rxn03282 (rxn03282_c0), EC 1.1.1.1
   NAD + 5beta-Cholestane-3alpha,7alpha,26-triol <=> H+ + NADH + 3alpha,7alpha-Dihydroxy-5beta-cholestan-26-al  (cytosol)
   Genes: NC_012781_1_1973 or NC_012781_1_86 or NC_012781_1_946

9. 3,4-Dihydroxyphenylethyleneglycol:NAD+ oxidoreductase (rxn03333_c0), EC 1.1.1.1
   NAD + 3,4-Dihydroxyphenylethyleneglycol <=> H+ + NADH + 3,4-Dihydroxymandelaldehyde  (cytosol)
   Genes: NC_012781_1_1973 or NC_012781_1_86 or NC_012781_1_946

10. 3-Methylbutanol:NAD(P) oxidoreductase (rxn03955_c0), EC 1.1.1.1
   NAD + Isoamyl alcohol <=> H+ + NADH + 3-Methylbutanal  (cytosol)
   Genes: NC_012781_1_1973 or NC_012781_1_86 or NC_012781_1_946

11. 1-hydroxymethylnaphthalene:NAD+ oxidoreductase (rxn04726_c0), EC 1.1.1.1
   NAD + 1-Naphthalenemethanol <=> H+ + NADH + 1-Naphthaldehyde  (cytosol)
   Genes: NC_012781_1_1973 or NC_012781_1_86 or NC_012781_1_946

12. (2-naphthyl)methanol:NAD+ oxidoreductase (rxn04736_c0), EC 1.1.1.1
   NAD + (2-Naphthyl)methanol <=> H+ + NADH + 2-Naphthaldehyde  (cytosol)
   Genes: NC_012781_1_1973 or NC_012781_1_86 or NC_012781_1_946

13. Trichloroethanol:NAD+ oxidoreductase (rxn04908_c0), EC 1.1.1.1
   H+ + NADH + Chloral hydrate => H2O + NAD + Trichloroethanol  (cytosol)
   Genes: NC_012781_1_1973 or NC_012781_1_86 or NC_012781_1_946

14. alcophosphamide:NAD+ oxidoreductase (rxn11809_c0), EC 1.1.1.1
   H+ + NADH + Aldophosphamide <=> NAD + Alcophosphamide  (cytosol)
   Genes: NC_012781_1_1973 or NC_012781_1_86 or NC_012781_1_946

15. 2-phenyl-1,3-propanediol monocarbamate:NAD+ oxidoreductase (rxn11834_c0), EC 1.1.1.1
   NAD + 2-Phenyl-1,3-propanediol monocarbamate <=> H+ + NADH + 3-Carbamoyl-2-phenylpropionaldehyde  (cytosol)
   Genes: NC_012781_1_1973 or NC_012781_1_86 or NC_012781_1_946

16. 4-hydroxy-5-phenyltetrahydro-1,3-oxazin-2-one:NAD+ oxidoreductase (rxn11838_c0), EC 1.1.1.1
   NAD + 4-Hydroxy-5-phenyltetrahydro-1,3-oxazin-2-one <=> H+ + NADH + 5-Phenyl-1,3-oxazinane-2,4-dione  (cytosol)
   Genes: NC_012781_1_1973 or NC_012781_1_86 or NC_012781_1_946

17. trans-3-Chloro-2-propene-1-ol:NAD+ oxidoreductase (rxn14054_c0), EC 1.1.1.1
   NAD + trans-3-Chloro-2-propene-1-ol <=> H+ + NADH + 3-Chloroallyl aldehyde  (cytosol)
   Genes: NC_012781_1_1973 or NC_012781_1_86 or NC_012781_1_946

18. cis-3-Chloro-2-propene-1-ol:NAD+ oxidoreductase (rxn14089_c0), EC 1.1.1.1
   NAD + cis-3-Chloro-2-propene-1-ol <=> H+ + NADH + cis-3-Chloroallyl aldehyde  (cytosol)
   Genes: NC_012781_1_1973 or NC_012781_1_86 or NC_012781_1_946